One subsystem of AGORA2 Enterococcus faecalis T2, a genome-scale metabolic model of Enterococcus faecalis T2, version 2.01: 27 reactions and 30 genes.

1. 4-amino-4-deoxychorismate synthase, EC 2.6.1.85
   chorismate + L-glutamine => 4-amino-4-deoxychorismate + L-glutamate  (cytosol)

2. 4-aminobenzoate synthase, EC 4.1.3.38
   4-amino-4-deoxychorismate => 4-Aminobenzoate + H+ + Pyruvate  (cytosol)
   Genes: WP_002404387.1

3. dihydropteroate synthase, EC 2.5.1.15
   2-Amino-4-hydroxy-6-hydroxymethyl-7,8-dihydropteridine + 4-Aminobenzoate => Dihydropteroate + H2O  (cytosol)
   Genes: (WP_002387594.1 or EFBG_RS12160) or WP_002360320.1

4. dihydrofolate synthase, EC 6.3.2.12
   ATP + Dihydropteroate + L-glutamate => ADP + 7,8-Dihydrofolate + H+ + phosphate  (cytosol)
   Genes: 565637.4.773_11_19.peg

5. dihydrofolate reductase, EC 1.5.1.3
   7,8-Dihydrofolate + NADP+ <=> Folate + NADPH  (cytosol)
   Genes: EFBG_RS20565 or WP_002355209.1 or WP_002360302.1

6. Dihydrofolate Reductase, EC 1.5.1.3
   7,8-Dihydrofolate + H+ + NADPH <=> NADP+ + 5,6,7,8-Tetrahydrofolate  (cytosol)
   Genes: 565637.4.2063_12.peg or 565637.4.77_12.peg

7. 5-Formyltetrahydrofolate:L-glutamate N-formiminotransferase
   5-formyltetrahydrofolate(2-) + L-glutamate <=> H+ + N-Formyl-L-glutamate + 5,6,7,8-Tetrahydrofolate  (cytosol)
   Genes: WP_002365369.1 or EFBG_RS12755

8. TetrahydrofolateL-glutamate gamma-ligase (ADP-forming), EC 6.3.2.17
   ATP + L-glutamate + 5,6,7,8-Tetrahydrofolate => ADP + H+ + phosphate + Tetrahydrofolyl-[Glu](2)  (cytosol)
   Genes: 565637.4.773_11_19.peg

9. Formate-Tetrahydrofolate Ligase, EC 6.3.2.17
   ATP + Formate + 5,6,7,8-Tetrahydrofolate => 10-Formyltetrahydrofolate + ADP + phosphate  (cytosol)
   Genes: EFBG_RS19835 or WP_002360172.1

10. Folylpolyglutamate Synthetase (10Fthf), EC 6.3.2.17
   10-Formyltetrahydrofolate + ATP + 4 L-glutamate => 10-formyltetrahydrofolate-[Glu](5) + ADP + 3 H2O + H+ + phosphate  (cytosol)
   Genes: EFBG_RS13510 and EFBG_RS13510

11. Methenyltetrahydrofolate Cyclohydrolase, EC 3.5.4.9
   H2O + 5,10-Methenyltetrahydrofolate <=> 10-Formyltetrahydrofolate + H+  (cytosol)
   Genes: (EFBG_RS19835 or WP_002360172.1) or (EFBG_RS11660 and EFBG_RS11660)

12. Glutamate formiminotransferase (EC 2.1.2.5) @ Glutamate formyltransferase
   5-Formiminotetrahydrofolate + L-glutamate <=> N-Formimidoyl-L-glutamate + H+ + 5,6,7,8-Tetrahydrofolate  (cytosol)
   Genes: EFBG_RS12755 or WP_002365369.1

13. Glycine Cleavage System, EC 2.1.2.10
   Glycine + NAD+ + 5,6,7,8-Tetrahydrofolate => CO2 + 5,10-Methylenetetrahydrofolate + NADH + Ammonium  (cytosol)
   Genes: EFBG_RS19590 or WP_002360141.1

14. Methylenetetrahydrofolate Dehydrogenase (NADP), EC 1.5.1.5
   5,10-Methylenetetrahydrofolate + NADP+ <=> 5,10-Methenyltetrahydrofolate + NADPH  (cytosol)
   Genes: EFBG_RS11660 and EFBG_RS11660

15. aminomethyltransferase
   5-formyltetrahydrofolate(2-) + H+ <=> H2O + 5,10-Methenyltetrahydrofolate  (cytosol)
   Genes: EFBG_RS19590 or WP_002360141.1

16. rxn03005
   N2-Formyl-N1-(5-phospho-D-ribosyl)glycinamide + 2 H+ + 5,6,7,8-Tetrahydrofolate <=> N1-(5-Phospho-D-ribosyl)glycinamide + H2O + 5,10-Methenyltetrahydrofolate  (cytosol)
   Genes: EFBG_RS19590 or WP_002360141.1

17. 5-Methyltetrahydrofolate:NAD+ Oxidoreductase / Ec:1.5.1.20
   5-Methyltetrahydrofolate + NAD+ <=> 2 H+ + 5,10-Methylenetetrahydrofolate + NADH  (cytosol)

18. dihydropteroate synthase, EC 2.5.1.15
   2-Amino-4-hydroxy-6-hydroxymethyl-7,8-dihydropteridine diphosphate + 4-Aminobenzoate => Dihydropteroate + Diphosphate  (cytosol)
   Genes: 565637.4.818.peg

19. alkaline phosphatase (Dihydroneopterin), EC 3.1.3.1
   7,8-dihydroneopterin 3-triphosphate(4-) + 3 H2O => Dihydroneopterin + 2 H+ + 3 phosphate  (cytosol)
   Genes: WP_002360109.1 or WP_002359144.1 or EFBG_RS13390

20. dihydroneopterin aldolase, EC 4.1.2.25
   Dihydroneopterin => 2-Amino-4-hydroxy-6-hydroxymethyl-7,8-dihydropteridine + glycolaldehyde  (cytosol)
   Genes: 565637.4.814_7.peg

21. 2-amino-4-hydroxy-6-hydroxymethyldihydropteridine diphosphokinase, EC 2.7.6.3
   2-Amino-4-hydroxy-6-hydroxymethyl-7,8-dihydropteridine + ATP => 2-Amino-4-hydroxy-6-hydroxymethyl-7,8-dihydropteridine diphosphate + AMP + H+  (cytosol)
   Genes: 565637.4.815.peg

22. Meso-diaminopimelate D-dehydrogenase, EC 1.4.1.16
   meso-2,6-Diaminoheptanedioate + H2O + NADP+ <=> H+ + L-2-Amino-6-oxopimelate + NADPH + Ammonium  (cytosol)
   Genes: 565637.4.2133.peg

23. 5-Formethyltetrahydrofolate Cyclo-Ligase, EC 6.3.3.2
   5-formyltetrahydrofolate(2-) + ATP => ADP + 5,10-Methenyltetrahydrofolate + phosphate  (cytosol)
   Genes: EFBG_RS15430 or WP_002404589.1

24. GTP 7, 8-8, 9-Dihydrolase, EC 3.5.4.16
   GTP + H2O => Formamidopyrimidine nucleoside triphosphate  (cytosol)
   Genes: EFBG_RS0107445 or (WP_002404488.1 or EFBG_RS21905)

25. Formamidopyrimidine Nucleoside Triphosphate 7, 8-8, 9-Dihydrolase, EC 3.5.4.16
   Formamidopyrimidine nucleoside triphosphate + H2O => 2,5-Diaminopyrimidine nucleoside triphosphate + Formate + H+  (cytosol)
   Genes: EFBG_RS0107445 or (EFBG_RS21905 or WP_002404488.1)

26. GTP 7, 8-8, 9-Dihydrolase, EC 3.5.4.16
   2,5-Diaminopyrimidine nucleoside triphosphate => 2,5-Diamino-6-(5-triphosphoryl-3,4-trihydroxy-2-oxopentyl)- amino-4-oxopyrimidine  (cytosol)
   Genes: EFBG_RS0107445 or (EFBG_RS21905 or WP_002404488.1)

27. 2-Amino-4-Hydroxy-6- (Erythro-1, 2, 3-Trihydroxypropyl) Dihydropteridine Triphosphate 7, 8-8, 9-Dihydrolase, EC 3.5.4.16
   7,8-dihydroneopterin 3-triphosphate(4-) + H2O => 2,5-Diamino-6-(5-triphosphoryl-3,4-trihydroxy-2-oxopentyl)- amino-4-oxopyrimidine  (cytosol)
   Genes: EFBG_RS0107445 or (WP_002404488.1 or EFBG_RS21905)

Genes: WP_002365369.1, EFBG_RS12755, WP_002404387.1, WP_002360109.1, WP_002359144.1, EFBG_RS13390, 565637.4.2133.peg, EFBG_RS20565, WP_002355209.1, WP_002360302.1, 565637.4.2063_12.peg, 565637.4.77_12.peg, 565637.4.773_11_19.peg, 565637.4.814_7.peg, WP_002387594.1, EFBG_RS12160, WP_002360320.1, 565637.4.818.peg, EFBG_RS19590, WP_002360141.1, EFBG_RS13510, EFBG_RS15430, WP_002404589.1, EFBG_RS19835, WP_002360172.1, 565637.4.815.peg, EFBG_RS11660, EFBG_RS0107445, WP_002404488.1, EFBG_RS21905

Subsystem: Folate metabolism